Citric Acid Cycle in an organism or community that the file does not name
Subsystem of f_prausnitzii-checkpoint (TimBlokker/Metabolic_modeling), a genome-scale metabolic model of an organism or community that the file does not name. It holds 8 reactions.
The model file names no subsystems; reactions are grouped by the subsystem or pathway that their identifiers have in BiGG, VMH, KEGG or MetaCyc, so a group may be only a fragment of its pathway.

- H2O + Acetyl-CoA + Oxaloacetate → proton + Coenzyme A + Citrate in the cytosolic. citrate synthase (EC 2.3.3.1, 2.3.3.16, 2.3.3.3), no gene assigned.
- Citrate ⇌ Isocitrate in the cytosolic. aconitase (EC 4.2.1.3), no gene assigned.
- Nicotinamide adenine dinucleotide phosphate + Isocitrate ⇌ 2-Oxoglutarate + Nicotinamide adenine dinucleotide phosphate - reduced + CO2 in the cytosolic. isocitrate dehydrogenase (NADP) (EC 1.1.1.42), no gene assigned.
- ATP(4-) + Oxaloacetate ⇌ CO2 + ADP + Phosphoenolpyruvate in the cytosolic. phosphoenolpyruvate carboxykinase, no gene assigned.
- Fumarate + Menaquinol 8 → Menaquinone 8 + Succinate in the cytosolic. fumarate reductase, no gene assigned.
- Flavin adenine dinucleotide oxidized + Succinate ⇌ Flavin adenine dinucleotide reduced + Fumarate in the cytosolic. succinate dehydrogenase (EC 1.3.5.1), no gene assigned.
- Fumarate + 2-Demethylmenaquinol 8 → Succinate + 2-Demethylmenaquinone 8 in the cytosolic. fumarate reductase (EC 1.3.99.1), no gene assigned.
- H2O + Fumarate ⇌ L-Malate in the cytosolic. fumarase (EC 4.2.1.2), no gene assigned.